Model Exported from COBRA Toolbox (emilpaulitz/PCM): MetaCyc:ammonia assimilation cycle II
Organism: an organism or community that the file does not name
4 reactions and 4 genes.

reaction | equation | compartment | EC | gene rule | PMID
Gln synthetase | Adenosine 5-triphosphate + Glutamate + Ammonia + 1.55063 prot_G01309 => Adenosine 5-diphosphate + Orthophosphate + Glutamine + H+, proton | chloroplast | 6.3.1.2 | ATTul_0_5G35710 | -
L-glutamate:ferredoxin oxidoreductase (transaminating) | alpha-Ketoglutarate, 2-Oxoglutarate + Glutamine + 2 H+, proton + 2 Reduced ferredoxin + 0.30047 prot_G00565 => 2 Glutamate + 2 Oxidized ferredoxin | chloroplast | 1.4.7.1 | ATTul_0_2G40030 | -
L-glutamate:ferredoxin oxidoreductase (transaminating) | alpha-Ketoglutarate, 2-Oxoglutarate + Glutamine + 2 H+, proton + 2 Reduced ferredoxin + 0.298901 prot_G01443 => 2 Glutamate + 2 Oxidized ferredoxin | chloroplast | 1.4.7.1 | ATTul_0_5G12960 | -
L-glutamate:ferredoxin oxidoreductase (transaminating) | alpha-Ketoglutarate, 2-Oxoglutarate + Glutamine + 2 H+, proton + 2 Reduced ferredoxin + 0.40953 prot_G01286 => 2 Glutamate + 2 Oxidized ferredoxin | chloroplast | 1.4.7.1 | ATTul_0_5G51990 | -

Genes: ATTul_0_5G35710, ATTul_0_2G40030, ATTul_0_5G12960, ATTul_0_5G51990